Pathway: Metabolic pathways - Bathycoccus prasinos (part 4 of 7)
KEGG pathway bpg01100
Organism: Bathycoccus prasinos (Eukaryotes > Plants > Green algae > Mamiellophyceae)
The steps and any description are KEGG's general ones. This genome's genes are matched to them by orthology.

Ascorbate biosynthesis, plants, fructose-6P => ascorbate (module M00114, partly present):
(4) GDP-mannose <=> GDP-L-galactose (R00889, EC 5.1.3.18). Catalysed by GDP-D-mannose 3', 5'-epimerase: Bathy09g00960.
(5) GDP-L-galactose <=> beta-L-Galactose 1-phosphate. GDP-L-galactose + D-Mannose 1-phosphate <=> beta-L-Galactose 1-phosphate + GDP-mannose (R07678, EC 2.7.7.69). Catalysed by GDP-L-galactose phosphorylase: Bathy16g00370.
(6) beta-L-Galactose 1-phosphate <=> L-Galactose. beta-L-Galactose 1-phosphate + H2O <=> L-Galactose + Orthophosphate (R07674, EC 3.1.3.93). Catalysed by inositol-phosphate phosphatase / L-galactose 1-phosphate phosphatase: Bathy03g05420; inositol-phosphate phosphatase / L-galactose 1-phosphate phosphatase / histidinol-phosphatase: Bathy03g03320.
(7) L-Galactose <=> L-Galactono-1,4-lactone. Reaction R07675. No gene is listed for this step.
(8) L-Galactono-1,4-lactone <=> Ascorbate. L-Galactono-1,4-lactone + 2 Ferricytochrome c <=> Ascorbate + 2 Ferrocytochrome c + 2 H+ (R00640, EC 1.3.2.3). Catalysed by L-galactono-1,4-lactone dehydrogenase: Bathy06g04900.

C4-dicarboxylic acid cycle, NAD - malic enzyme type (module M00171, partly present):
(1) Phosphoenolpyruvate <=> Oxaloacetate. Reaction R00345 (Bathy09g04500), as in step 1 of module M00172.
(2) Oxaloacetate <=> L-Aspartate. L-Aspartate + 2-Oxoglutarate <=> Oxaloacetate + L-Glutamate (R00355, EC 2.6.1.1). Catalysed by aspartate aminotransferase, mitochondrial: Bathy12g02090.
(3) L-Aspartate <=> Oxaloacetate. Reaction R00355 (Bathy12g02090), as in step 2 of module M00171.
(4) Oxaloacetate <=> (S)-Malate. Reaction R00342 (Bathy04g00120, Bathy05g00220, Bathy05g02380, Bathy14g00190), as in step 10 of module M00009.
(5) (S)-Malate <=> Pyruvate. (S)-Malate + NAD+ <=> Pyruvate + CO2 + NADH + H+ (R00214, EC 1.1.1.39). Catalysed by malate dehydrogenase (decarboxylating): Bathy07g01650.
(6) Pyruvate <=> L-Alanine. L-Alanine + 2-Oxoglutarate <=> Pyruvate + L-Glutamate (R00258, EC 2.6.1.2). Catalysed by alanine transaminase: Bathy09g02960.
(7) L-Alanine <=> Pyruvate. Reaction R00258 (Bathy09g02960), as in step 6 of module M00171.
(8) Pyruvate <=> Phosphoenolpyruvate. Reaction R00206 (Bathy08g00550, Bathy10g00780, Bathy10g03660), as in step 4 of module M00172.

Purine degradation, xanthine => urea (module M00546, partly present):
(1) Xanthine <=> Urate. Reaction R02103 (Bathy11g02970), as in step 7 of module M00958. Alternatively: Reaction R02107 (Bathy11g02970), as in step 7 of module M00958.
(2) Urate <=> 5-Hydroxyisourate. Urate + Oxygen + H2O <=> 5-Hydroxyisourate + Hydrogen peroxide (R02106, EC 1.7.3.3). Catalysed by urate oxidase: Bathy08g04420.
(3) 5-Hydroxyisourate <=> 5-Hydroxy-2-oxo-4-ureido-2,5-dihydro-1H-imidazole-5-carboxylate. 5-Hydroxyisourate + H2O <=> 5-Hydroxy-2-oxo-4-ureido-2,5-dihydro-1H-imidazole-5-carboxylate (R06601, EC 3.5.2.17). Catalysed by 5-hydroxyisourate hydrolase / 2-oxo-4-hydroxy-4-carboxy-5-ureidoimidazoline decarboxylase: Bathy07g00850.
(4) 5-Hydroxy-2-oxo-4-ureido-2,5-dihydro-1H-imidazole-5-carboxylate <=> (S)-Allantoin. 5-Hydroxy-2-oxo-4-ureido-2,5-dihydro-1H-imidazole-5-carboxylate <=> (S)-Allantoin + CO2 (R06604, EC 4.1.1.97). Catalysed by 5-hydroxyisourate hydrolase / 2-oxo-4-hydroxy-4-carboxy-5-ureidoimidazoline decarboxylase: Bathy07g00850.
(5) (S)-Allantoin <=> Allantoate. (S)-Allantoin + H2O <=> Allantoate (R02425, EC 3.5.2.5). Catalysed by allantoinase: Bathy05g00140.
(6) Allantoate <=> Urea. Reaction R02422. No gene is listed for this step.

Ornithine-ammonia cycle (module M00978, partly present):
(1) Ammonia <=> L-Glutamine. ATP + L-Glutamate + Ammonia <=> ADP + Orthophosphate + L-Glutamine (R00253, EC 6.3.1.2). Catalysed by glutamine synthetase: Bathy01g02790.
(2) L-Glutamine <=> Carbamoyl phosphate. 2 ATP + L-Glutamine + HCO3- + H2O <=> 2 ADP + Orthophosphate + L-Glutamate + Carbamoyl phosphate (R00575, EC 6.3.5.5). Catalysed by carbamoyl-phosphate synthase large subunit: Bathy01g05430; carbamoyl-phosphate synthase small subunit: Bathy06g00480.
(3) Carbamoyl phosphate <=> L-Citrulline. Reaction R01398 (Bathy01g01340), as in step 1 of module M00844.
(4) L-Citrulline <=> N-(L-Arginino)succinate. Reaction R01954 (Bathy16g02340), as in step 2 of module M00844.
(5) N-(L-Arginino)succinate <=> L-Arginine. Reaction R01086 (Bathy09g04510), as in step 3 of module M00844.
(6) L-Arginine <=> CO2 + Ammonia. Reaction R13308. No gene is listed for this step.

NAD biosynthesis, aspartate => quinolinate => NAD (module M00115, partly present):
(1) L-Aspartate <=> Iminoaspartate. L-Aspartate + Oxygen <=> Iminoaspartate + Hydrogen peroxide (R00481, EC 1.4.3.16). Catalysed by L-aspartate oxidase: AOX (Bathy04g00790).
(2) Iminoaspartate <=> Quinolinate. Quinolinate + 2 H2O + Orthophosphate <=> Iminoaspartate + Glycerone phosphate (R04292, EC 2.5.1.72). Catalysed by quinolinate synthase: QS (Bathy06g00130).
(3) Quinolinate <=> Nicotinate D-ribonucleotide. Nicotinate D-ribonucleotide + Diphosphate + CO2 <=> Quinolinate + 5-Phospho-alpha-D-ribose 1-diphosphate (R03348, EC 2.4.2.19). Catalysed by nicotinate-nucleotide pyrophosphorylase (carboxylating): QPRT (Bathy07g01810).
(4) Nicotinate D-ribonucleotide <=> Deamino-NAD+. Reaction R03005. No gene is listed for this step.
(5) Deamino-NAD+ <=> NAD+. ATP + Deamino-NAD+ + L-Glutamine + H2O <=> AMP + Diphosphate + NAD+ + L-Glutamate (R00257, EC 6.3.5.1). Catalysed by NAD+ synthase (glutamine-hydrolysing): NAD_synth (Bathy10g02640).

Pantothenate biosynthesis, valine/L-aspartate => pantothenate (module M00119, partly present):
(1) L-Valine <=> 3-Methyl-2-oxobutanoic acid. Reaction R01214 (Bathy01g05190, Bathy08g04380), as in step 5 of module M00019.
(2) 3-Methyl-2-oxobutanoic acid <=> 2-Dehydropantoate. 5,10-Methylenetetrahydrofolate + 3-Methyl-2-oxobutanoic acid + H2O <=> Tetrahydrofolate + 2-Dehydropantoate (R01226, EC 2.1.2.11). Catalysed by 3-methyl-2-oxobutanoate hydroxymethyltransferase: Bathy14g03160.
(3) 2-Dehydropantoate <=> (R)-Pantoate. Reaction R02472. No gene is listed for this step.
(4) New starting compound: L-Aspartate <=> beta-Alanine. L-Aspartate <=> beta-Alanine + CO2 (R00489, EC 4.1.1.15). Catalysed by glutamate decarboxylase: Bathy03g02370.
(5) (R)-Pantoate + beta-Alanine <=> Pantothenate. ATP + (R)-Pantoate + beta-Alanine <=> AMP + Diphosphate + Pantothenate (R02473, EC 6.3.2.1). Catalysed by pantoate--beta-alanine ligase: Bathy10g01860.

N-glycan precursor trimming (module M00073, partly present):
(1) (Glc)3 (GlcNAc)2 (Man)9 (Asn)1 <=> (Glc)2 (GlcNAc)2 (Man)9 (Asn)1. Reaction R05979. No gene is listed for this step.
(2) (Glc)2 (GlcNAc)2 (Man)9 (Asn)1 <=> (Glc)1 (GlcNAc)2 (Man)9 (Asn)1. H2O + G00171 <=> D-Glucose + G00010 (R05980, EC 3.2.1.207). Catalysed by mannosyl-oligosaccharide alpha-1,3-glucosidase: Bathy01g07150.
(3) (Glc)1 (GlcNAc)2 (Man)9 (Asn)1 <=> (GlcNAc)2 (Man)9 (Asn)1. H2O + G00010 <=> D-Glucose + G00011 (R05981, EC 3.2.1.207). Catalysed by mannosyl-oligosaccharide alpha-1,3-glucosidase: Bathy01g07150.
(4) (GlcNAc)2 (Man)9 (Asn)1 <=> (GlcNAc)2 (Man)8 (Asn)1. H2O + G00011 <=> D-Mannose + G10694 (R06722, EC 3.2.1.209). Catalysed by endoplasmic reticulum Man9GlcNAc2 1,2-alpha-mannosidase: Bathy13g00050.
(5) (GlcNAc)2 (Man)8 (Asn)1 <=> (GlcNAc)2 (Man)5 (Asn)1. G10694 + 3 H2O <=> G00012 + 3 D-Mannose (R12479, EC 3.2.1.113). Catalysed by mannosyl-oligosaccharide alpha-1,2-mannosidase: Bathy19g00090.

beta-Oxidation, peroxisome, VLCFA (module M00861, partly present):
(1) (6Z,9Z,12Z,15Z,18Z,21Z)-Tetracosahexaenoyl-CoA => (2E,6Z,9Z,12Z,15Z,18Z,21Z)-Tetracosaheptaenoyl-CoA. (6Z,9Z,12Z,15Z,18Z,21Z)-Tetracosahexaenoyl-CoA + Oxygen <=> (2E,6Z,9Z,12Z,15Z,18Z,21Z)-Tetracosaheptaenoyl-CoA + Hydrogen peroxide (R07934, EC 1.3.3.6). Catalysed by acyl-CoA oxidase: Bathy01g02720, Bathy02g05180, Bathy07g02510.
(2) (2E,6Z,9Z,12Z,15Z,18Z,21Z)-Tetracosaheptaenoyl-CoA => (3R,6Z,9Z,12Z,15Z,18Z,21Z)-3-Hydroxytetracosahexaenoyl-CoA. Reaction R07935. No gene is listed for this step.
(3) (3R,6Z,9Z,12Z,15Z,18Z,21Z)-3-Hydroxytetracosahexaenoyl-CoA => (6Z,9Z,12Z,15Z,18Z,21Z)-3-Oxotetracosahexaenoyl-CoA. Reaction R07936. No gene is listed for this step.
(4) (6Z,9Z,12Z,15Z,18Z,21Z)-3-Oxotetracosahexaenoyl-CoA => (4Z,7Z,10Z,13Z,16Z,19Z)-Docosahexaenoyl-CoA. (4Z,7Z,10Z,13Z,16Z,19Z)-Docosahexaenoyl-CoA + Acetyl-CoA <=> CoA + (6Z,9Z,12Z,15Z,18Z,21Z)-3-Oxotetracosahexaenoyl-CoA (R07937, EC 2.3.1.16). Catalysed by acetyl-CoA acyltransferase 1: Bathy05g04770.
(5) New starting compound: (6Z,9Z,12Z,15Z,18Z)-Tetracosapentaenoyl-CoA => (2E,6Z,9Z,12Z,15Z,18Z)-Tetracosahexaenoyl-CoA. (6Z,9Z,12Z,15Z,18Z)-Tetracosapentaenoyl-CoA + Oxygen <=> (2E,6Z,9Z,12Z,15Z,18Z)-Tetracosahexaenoyl-CoA + Hydrogen peroxide (R07950, EC 1.3.3.6). Catalysed by acyl-CoA oxidase: Bathy01g02720, Bathy02g05180, Bathy07g02510.
(6) (2E,6Z,9Z,12Z,15Z,18Z)-Tetracosahexaenoyl-CoA => (3R,6Z,9Z,12Z,15Z,18Z)-3-Hydroxytetracosapentaenoyl-CoA. Reaction R07951. No gene is listed for this step.
(7) (3R,6Z,9Z,12Z,15Z,18Z)-3-Hydroxytetracosapentaenoyl-CoA => (6Z,9Z,12Z,15Z,18Z)-3-Oxotetracosapentaenoyl-CoA. Reaction R07952. No gene is listed for this step.
(8) (6Z,9Z,12Z,15Z,18Z)-3-Oxotetracosapentaenoyl-CoA => (4Z,7Z,10Z,13Z,16Z)-Docosapentaenoyl-CoA. (4Z,7Z,10Z,13Z,16Z)-Docosapentaenoyl-CoA + Acetyl-CoA <=> CoA + (6Z,9Z,12Z,15Z,18Z)-3-Oxotetracosapentaenoyl-CoA (R07953, EC 2.3.1.16). Catalysed by acetyl-CoA acyltransferase 1: Bathy05g04770.

Phenylalanine biosynthesis, chorismate => phenylpyruvate => phenylalanine (module M00024, partly present):
(1) Chorismate <=> Prephenate. Reaction R01715 (Bathy01g07110), as in step 1 of module M00910.
(2) Prephenate <=> Phenylpyruvate. Prephenate <=> Phenylpyruvate + H2O + CO2 (R01373, EC 4.2.1.51, 4.2.1.91). Catalysed by arogenate/prephenate dehydratase: Bathy01g01110.
(3) Phenylpyruvate <=> L-Phenylalanine. L-Phenylalanine + 2-Oxoglutarate <=> Phenylpyruvate + L-Glutamate (R00694, EC 2.6.1.1, 2.6.1.5, 2.6.1.9). Catalysed by tyrosine aminotransferase: Bathy01g03470; histidinol-phosphate aminotransferase: HPA1; aspartate aminotransferase, mitochondrial: Bathy12g02090; bifunctional aspartate aminotransferase and glutamate/aspartate-prephenate aminotransferase: Bathy07g04340.

Adenine ribonucleotide biosynthesis, IMP => ADP,ATP (module M00049, partly present):
(1) IMP <=> N6-(1,2-Dicarboxyethyl)-AMP. GTP + IMP + L-Aspartate <=> GDP + Orthophosphate + N6-(1,2-Dicarboxyethyl)-AMP (R01135, EC 6.3.4.4). Catalysed by adenylosuccinate synthase: Bathy05g00390.
(2) N6-(1,2-Dicarboxyethyl)-AMP <=> AMP. Reaction R01083. No gene is listed for this step.
(3) AMP <=> ADP. ATP + AMP <=> 2 ADP (R00127, EC 2.7.4.3). Catalysed by adenylate kinase: Bathy03g00660, Bathy04g00100, Bathy04g03910, Bathy10g02200; adenylate kinase: Bathy07g00300.
(4) ADP <=> ATP. ATP + NDP <=> ADP + Nucleoside triphosphate (R00331, EC 2.7.4.6). Catalysed by nucleoside-diphosphate kinase: Bathy12g03760, Bathy13g00160.

Inositol phosphate metabolism, PI=> PIP2 => Ins(1,4,5)P3 => Ins(1,3,4,5)P4 (module M00130, partly present):
(1) 1-Phosphatidyl-D-myo-inositol <=> 1-Phosphatidyl-1D-myo-inositol 4-phosphate. ATP + 1-Phosphatidyl-D-myo-inositol <=> ADP + 1-Phosphatidyl-1D-myo-inositol 4-phosphate (R03361, EC 2.7.1.67). Catalysed by phosphatidylinositol 4-kinase B: Bathy16g01080.
(2) 1-Phosphatidyl-1D-myo-inositol 4-phosphate <=> 1-Phosphatidyl-D-myo-inositol 4,5-bisphosphate. ATP + 1-Phosphatidyl-1D-myo-inositol 4-phosphate <=> ADP + 1-Phosphatidyl-D-myo-inositol 4,5-bisphosphate (R03469, EC 2.7.1.68). Catalysed by 1-phosphatidylinositol-4-phosphate 5-kinase: Bathy04g03490, Bathy09g01500.
(3) 1-Phosphatidyl-D-myo-inositol 4,5-bisphosphate <=> D-myo-Inositol 1,4,5-trisphosphate. 1-Phosphatidyl-D-myo-inositol 4,5-bisphosphate + H2O <=> D-myo-Inositol 1,4,5-trisphosphate + 1,2-Diacyl-sn-glycerol (R03435, EC 3.1.4.11). Catalysed by phosphatidylinositol phospholipase C, delta: Bathy04g01280.
(4) D-myo-Inositol 1,4,5-trisphosphate <=> 1D-myo-Inositol 1,3,4,5-tetrakisphosphate. Reaction R03433. No gene is listed for this step.

CMP-KDO biosynthesis, ribulose-5P => CMP-KDO (module M00063, partly present):
(1) D-Ribulose 5-phosphate <=> D-Arabinose 5-phosphate. D-Arabinose 5-phosphate <=> D-Ribulose 5-phosphate (R01530, EC 5.3.1.13). Catalysed by arabinose-5-phosphate isomerase: Bathy02g02830, Bathy08g02240.
(2) D-Arabinose 5-phosphate <=> 3-Deoxy-D-manno-octulosonate 8-phosphate. 3-Deoxy-D-manno-octulosonate 8-phosphate + Orthophosphate <=> Phosphoenolpyruvate + D-Arabinose 5-phosphate + H2O (R03254, EC 2.5.1.55). Catalysed by 2-dehydro-3-deoxyphosphooctonate aldolase (KDO 8-P synthase): Bathy14g02020.
(3) 3-Deoxy-D-manno-octulosonate 8-phosphate <=> 3-Deoxy-D-manno-octulosonate. Reaction R03350. No gene is listed for this step.
(4) 3-Deoxy-D-manno-octulosonate <=> CMP-3-deoxy-D-manno-octulosonate. CTP + 3-Deoxy-D-manno-octulosonate <=> Diphosphate + CMP-3-deoxy-D-manno-octulosonate (R03351, EC 2.7.7.38). Catalysed by 3-deoxy-manno-octulosonate cytidylyltransferase (CMP-KDO synthetase): Bathy09g02860, Bathy16g00720.

Assimilatory sulfate reduction, sulfate => H2S (module M00176, partly present):
(1) Sulfate <=> Adenylyl sulfate. ATP + Sulfate <=> Diphosphate + Adenylyl sulfate (R00529, EC 2.7.7.4). Catalysed by sulfate adenylyltransferase: Bathy11g00480.
(2) Adenylyl sulfate <=> 3'-Phosphoadenylyl sulfate. ATP + Adenylyl sulfate <=> ADP + 3'-Phosphoadenylyl sulfate (R00509, EC 2.7.1.25). Catalysed by adenylylsulfate kinase: Bathy10g01470.
(3) 3'-Phosphoadenylyl sulfate <=> Sulfite. Reaction R02021. No gene is listed for this step.
(4) Sulfite <=> Hydrogen sulfide. Hydrogen sulfide + 6 Oxidized ferredoxin + 3 H2O <=> Sulfite + 6 Reduced ferredoxin + 6 H+ (R00859, EC 1.8.7.1). Catalysed by sulfite reductase (ferredoxin): Bathy16g00220.

Methionine degradation (module M00035, partly present):
(1) L-Methionine <=> S-Adenosyl-L-methionine. Orthophosphate + Diphosphate + S-Adenosyl-L-methionine <=> ATP + L-Methionine + H2O (R00177, EC 2.5.1.6). Catalysed by S-adenosylmethionine synthetase: Bathy02g02120.
(2) S-Adenosyl-L-methionine <=> S-Adenosyl-L-homocysteine. Reaction R04858. No gene is listed for this step.
(3) S-Adenosyl-L-homocysteine <=> L-Homocysteine. S-Adenosyl-L-homocysteine + H2O <=> Adenosine + L-Homocysteine (R00192, EC 3.13.2.1). Catalysed by adenosylhomocysteinase: Bathy10g01880.
(4) L-Serine + L-Homocysteine <=> L-Cystathionine. Reaction R01290. No gene is listed for this step.

Polyamine biosynthesis, arginine => agmatine => putrescine => spermidine (module M00133, partly present):
(1) L-Arginine <=> Agmatine. Reaction R00566. No gene is listed for this step.
(2) Agmatine <=> Putrescine. Reaction R01157. No gene is listed for this step.
(3) New starting compound: S-Adenosyl-L-methionine <=> S-Adenosylmethioninamine. S-Adenosyl-L-methionine + H+ <=> S-Adenosylmethioninamine + CO2 (R00178, EC 4.1.1.50). Catalysed by S-adenosylmethionine decarboxylase: Bathy02g05490.
(4) S-Adenosylmethioninamine + Putrescine <=> Spermidine. S-Adenosylmethioninamine + Putrescine <=> 5'-Methylthioadenosine + Spermidine (R01920, EC 2.5.1.16). Catalysed by spermidine synthase: Bathy13g02320.

Acylglycerol degradation (module M00098, partly present):
(1) Triacylglycerol <=> 1,2-Diacyl-sn-glycerol. Triacylglycerol + H2O <=> 1,2-Diacyl-sn-glycerol + Fatty acid (R02250, EC 3.1.1.3). Catalysed by TAG lipase / steryl ester hydrolase / phospholipase A2 / LPA acyltransferase: Bathy05g03440, Bathy06g03390.
(2) 1,2-Diacyl-sn-glycerol <=> 1-Acylglycerol. 1,2-Diacyl-sn-glycerol + H2O <=> 1-Acylglycerol + Fatty acid (R02687, EC 3.1.1.3). Catalysed by TAG lipase / steryl ester hydrolase / phospholipase A2 / LPA acyltransferase: Bathy05g03440, Bathy06g03390.
(3) 1-Acylglycerol <=> Glycerol. Reaction R01351. No gene is listed for this step.

Phosphatidylethanolamine (PE) biosynthesis, ethanolamine => PE (module M00092, partly present):
(1) Ethanolamine <=> Ethanolamine phosphate. ATP + Ethanolamine <=> ADP + Ethanolamine phosphate (R01468, EC 2.7.1.82). Catalysed by ethanolamine kinase: Bathy04g00130.
(2) Ethanolamine phosphate <=> CDP-ethanolamine. CTP + Ethanolamine phosphate <=> Diphosphate + CDP-ethanolamine (R02038, EC 2.7.7.14). Catalysed by ethanolamine-phosphate cytidylyltransferase: Bathy10g02140.
(3) CDP-ethanolamine <=> Phosphatidylethanolamine. Reaction R02057. No gene is listed for this step.

Glycogen degradation, glycogen => glucose-6P (module M00855, partly present):
(1) Starch <=> D-Glucose 1-phosphate. Starch + Orthophosphate <=> Amylose + D-Glucose 1-phosphate (R02111, EC 2.4.1.1). Catalysed by glycogen phosphorylase: Bathy13g02560, Bathy18g01360; 4-alpha-glucanotransferase: Bathy13g00790, Bathy14g02920.
(2) D-Glucose 1-phosphate <=> D-Glucose 6-phosphate (R08639, EC 5.4.2.2). Catalysed by phosphoglucomutase: Bathy08g00430.

Plastoquinone biosynthesis, homogentisate + solanesyl-PP => plastoquinol (module M00933, partly present):
(1) Homogentisate + all-trans-Nonaprenyl diphosphate <=> 2-Methyl-6-solanyl-1,4-benzoquinol. Homogentisate + all-trans-Nonaprenyl diphosphate <=> 2-Methyl-6-solanyl-1,4-benzoquinol + Diphosphate + CO2 (R08782, EC 2.5.1.117). Catalysed by homogentisate solanesyltransferase: Bathy05g01370.
(2) 2-Methyl-6-solanyl-1,4-benzoquinol <=> Plastoquinol-9. S-Adenosyl-L-methionine + 2-Methyl-6-solanyl-1,4-benzoquinol <=> S-Adenosyl-L-homocysteine + Plastoquinol-9 (R10709, EC 2.1.1.295). Catalysed by MPBQ/MSBQ methyltransferase: Bathy08g00510, Bathy17g02220.

Lutein biosynthesis, plants, lycopene => lutein (module M01040, partly present):
(1) Lycopene <=> delta-Carotene. Reaction R06963. No gene is listed for this step.
(2) delta-Carotene <=> alpha-Carotene. Reaction R06962. No gene is listed for this step.
(3) alpha-Carotene <=> Zeinoxanthin. alpha-Carotene + 2 Reduced ferredoxin + H+ + Oxygen <=> Zeinoxanthin + 2 Oxidized ferredoxin + H2O (R07530, EC 1.14.15.24, 1.14.-.-). Catalysed by beta-carotene 3-hydroxylase: Bathy11g02040; beta-ring hydroxylase: Bathy04g02170.
(4) Zeinoxanthin <=> Lutein. Zeinoxanthin + [Reduced NADPH---hemoprotein reductase] + Oxygen <=> Lutein + [Oxidized NADPH---hemoprotein reductase] + H2O (R07531, EC 1.14.14.158). Catalysed by carotenoid epsilon hydroxylase: Bathy10g01980.

Zeaxanthin biosynthesis, lycopene => beta-carotene => zeaxanthin (module M01045, partly present):
(1) Lycopene <=> gamma-Carotene. Reaction R05341. No gene is listed for this step.
(2) gamma-Carotene <=> beta-Carotene. Reaction R03824. No gene is listed for this step.
(3) beta-Carotene => beta-Cryptoxanthin. beta-Carotene + 2 Reduced ferredoxin + H+ + Oxygen <=> beta-Cryptoxanthin + 2 Oxidized ferredoxin + H2O (R07558, EC 1.14.15.24, 1.14.-.-). Catalysed by beta-carotene 3-hydroxylase: Bathy11g02040; beta-ring hydroxylase: Bathy04g02170.
(4) beta-Cryptoxanthin => Zeaxanthin. beta-Cryptoxanthin + 2 Reduced ferredoxin + H+ + Oxygen <=> Zeaxanthin + 2 Oxidized ferredoxin + H2O (R07559, EC 1.14.15.24, 1.14.-.-). Catalysed by beta-carotene 3-hydroxylase: Bathy11g02040; beta-ring hydroxylase: Bathy04g02170.

Further reactions:
- trans-Hex-2-enoyl-CoA <=> Hexanoyl-CoA. trans-Hex-2-enoyl-CoA + NADPH + H+ <=> Hexanoyl-CoA + NADP+ (R06985, EC 1.3.1.38). Catalysed by mitochondrial enoyl-[acyl-carrier protein] reductase / trans-2-enoyl-CoA reductase: Bathy06g01630.
- trans-Oct-2-enoyl-CoA <=> Octanoyl-CoA. Octanoyl-CoA + NADP+ <=> trans-Oct-2-enoyl-CoA + NADPH + H+ (R03776, EC 1.3.1.38). Catalysed by mitochondrial enoyl-[acyl-carrier protein] reductase / trans-2-enoyl-CoA reductase: Bathy06g01630.
- trans-Dec-2-enoyl-CoA <=> Decanoyl-CoA. Decanoyl-CoA + NADP+ <=> trans-Dec-2-enoyl-CoA + NADPH + H+ (R04753, EC 1.3.1.38). Catalysed by mitochondrial enoyl-[acyl-carrier protein] reductase / trans-2-enoyl-CoA reductase: Bathy06g01630.
- 2-trans-Dodecenoyl-CoA <=> Lauroyl-CoA. Lauroyl-CoA + NADP+ <=> 2-trans-Dodecenoyl-CoA + NADPH + H+ (R03856, EC 1.3.1.38). Catalysed by mitochondrial enoyl-[acyl-carrier protein] reductase / trans-2-enoyl-CoA reductase: Bathy06g01630.
- trans-Tetradec-2-enoyl-CoA <=> Tetradecanoyl-CoA. Tetradecanoyl-CoA + NADP+ <=> trans-Tetradec-2-enoyl-CoA + NADPH + H+ (R03989, EC 1.3.1.38). Catalysed by mitochondrial enoyl-[acyl-carrier protein] reductase / trans-2-enoyl-CoA reductase: Bathy06g01630.
- trans-Hexadec-2-enoyl-CoA <=> Palmitoyl-CoA. Palmitoyl-CoA + NADP+ <=> trans-Hexadec-2-enoyl-CoA + NADPH + H+ (R01278, EC 1.3.1.38). Catalysed by mitochondrial enoyl-[acyl-carrier protein] reductase / trans-2-enoyl-CoA reductase: Bathy06g01630.
- (S)-2,3-Epoxysqualene <=> Cycloartenol (R03200, EC 5.4.99.8). Catalysed by cycloartenol synthase: Bathy06g02200.
- Cycloartenol <=> 24-Methylidenecycloartanol. Cycloartenol + S-Adenosyl-L-methionine <=> 24-Methylidenecycloartanol + S-Adenosyl-L-homocysteine (R07481, EC 2.1.1.41). Catalysed by sterol 24-C-methyltransferase: Bathy09g04120.
- Cycloeucalenol <=> Obtusifoliol (R03775, EC 5.5.1.9). Catalysed by cycloeucalenol cycloisomerase: Bathy08g04310.
- Obtusifoliol <=> 4alpha-Methyl-5alpha-ergosta-8,14,24(28)-trien-3beta-ol. Obtusifoliol + 3 [Reduced NADPH---hemoprotein reductase] + 3 Oxygen <=> 4alpha-Methyl-5alpha-ergosta-8,14,24(28)-trien-3beta-ol + Formate + 3 [Oxidized NADPH---hemoprotein reductase] + 4 H2O (R05731, EC 1.14.14.154). Catalysed by sterol 14alpha-demethylase: Bathy13g01980.
- 24-Methylenelophenol <=> 24-Ethylidenelophenol. S-Adenosyl-L-methionine + 24-Methylenelophenol <=> S-Adenosyl-L-homocysteine + 24-Ethylidenelophenol (R05776, EC 2.1.1.143). Catalysed by 24-methylenesterol C-methyltransferase: Bathy01g05370.
- Delta7-Avenasterol <=> 5-Dehydroavenasterol. Delta7-Avenasterol + 2 Ferrocytochrome b5 + Oxygen + 2 H+ <=> 5-Dehydroavenasterol + 2 Ferricytochrome b5 + 2 H2O (R07486, EC 1.14.19.20). Catalysed by Delta7-sterol 5-desaturase: Bathy03g00990.
- 5-Dehydroavenasterol <=> Isofucosterol (R07487, EC 1.3.1.21). Catalysed by 7-dehydrocholesterol reductase: Bathy15g00040.
- Episterol <=> 5-Dehydroepisterol. Episterol + 2 Ferrocytochrome b5 + Oxygen + 2 H+ <=> 5-Dehydroepisterol + 2 Ferricytochrome b5 + 2 H2O (R07491, EC 1.14.19.20). Catalysed by Delta7-sterol 5-desaturase: Bathy03g00990.
- 5-Dehydroepisterol <=> 24-Methylenecholesterol (R07492, EC 1.3.1.21). Catalysed by 7-dehydrocholesterol reductase: Bathy15g00040.
- 3-Oxopropanoate <=> 3-Hydroxypropanoate. 3-Hydroxypropanoate + NADP+ <=> 3-Oxopropanoate + NADPH + H+ (R09289, EC 1.1.1.-). Catalysed by 3-hydroxy acid dehydrogenase / malonic semialdehyde reductase: Bathy03g02650.
- trans,trans-Farnesyl diphosphate <=> Presqualene diphosphate. 2 trans,trans-Farnesyl diphosphate <=> Diphosphate + Presqualene diphosphate (R00702, EC 2.5.1.21). Catalysed by farnesyl-diphosphate farnesyltransferase: Bathy06g04270.
- Presqualene diphosphate <=> Squalene. Presqualene diphosphate + NADPH + H+ <=> Diphosphate + Squalene + NADP+ (R02872, EC 2.5.1.21). Catalysed by farnesyl-diphosphate farnesyltransferase: Bathy06g04270.
- Squalene <=> (S)-2,3-Epoxysqualene. Squalene + Oxygen + [Reduced NADPH---hemoprotein reductase] <=> (S)-2,3-Epoxysqualene + [Oxidized NADPH---hemoprotein reductase] + H2O (R02874, EC 1.14.14.17). Catalysed by squalene monooxygenase: Bathy01g06810.
- Lanosterol <=> 4,4-Dimethyl-5alpha-cholesta-8,14,24-trien-3beta-ol. Lanosterol + 3 [Reduced NADPH---hemoprotein reductase] + 3 Oxygen <=> 4,4-Dimethyl-5alpha-cholesta-8,14,24-trien-3beta-ol + Formate + 3 [Oxidized NADPH---hemoprotein reductase] + 4 H2O (R05640, EC 1.14.14.154). Catalysed by sterol 14alpha-demethylase: Bathy13g01980.
- Zymosterol <=> Fecosterol. S-Adenosyl-L-methionine + Zymosterol <=> S-Adenosyl-L-homocysteine + Fecosterol (R04427, EC 2.1.1.41). Catalysed by sterol 24-C-methyltransferase: Bathy09g04120.
- Succinate semialdehyde <=> 4-Hydroxybutanoic acid. 4-Hydroxybutanoic acid + NADP+ <=> Succinate semialdehyde + H+ + NADPH (R09281, EC 1.1.1.-). Catalysed by glyoxylate/succinic semialdehyde reductase: Bathy03g00240, Bathy15g01540.
- Lathosterol <=> 7-Dehydrocholesterol. Lathosterol + 2 Ferrocytochrome b5 + Oxygen + 2 H+ <=> 7-Dehydrocholesterol + 2 Ferricytochrome b5 + 2 H2O (R07215, EC 1.14.19.20). Catalysed by Delta7-sterol 5-desaturase: Bathy03g00990.
- 7-Dehydrocholesterol <=> Cholesterol. Cholesterol + NAD+ <=> 7-Dehydrocholesterol + NADH + H+ (R01451, EC 1.3.1.21). Catalysed by 7-dehydrocholesterol reductase: Bathy15g00040.
- 7-Dehydrocholesterol <=> Cholesterol. Cholesterol + NADP+ <=> 7-Dehydrocholesterol + NADPH + H+ (R01456, EC 1.3.1.21). Catalysed by 7-dehydrocholesterol reductase: Bathy15g00040.
- OPC8-CoA <=> trans-2-Enoyl-OPC8-CoA. OPC8-CoA + FAD <=> trans-2-Enoyl-OPC8-CoA + FADH2 (R07888, EC 1.3.3.6). Catalysed by acyl-CoA oxidase: Bathy01g02720, Bathy02g05180, Bathy07g02510.
- trans-2-Enoyl-OPC8-CoA => 3-Oxo-OPC8-CoA. 3-Hydroxy-OPC8-CoA <=> trans-2-Enoyl-OPC8-CoA + H2O (R07889, EC 4.2.1.17). Catalysed by enoyl-CoA hydratase/3-hydroxyacyl-CoA dehydrogenase: Bathy07g02240.
- trans-2-Enoyl-OPC8-CoA => 3-Oxo-OPC8-CoA. 3-Hydroxy-OPC8-CoA + NAD+ <=> 3-Oxo-OPC8-CoA + NADH + H+ (R07890, EC 1.1.1.211, 1.1.1.35). Catalysed by enoyl-CoA hydratase/3-hydroxyacyl-CoA dehydrogenase: Bathy07g02240.
- 3-Oxo-OPC8-CoA <=> OPC6-CoA. OPC6-CoA + Acetyl-CoA <=> CoA + 3-Oxo-OPC8-CoA (R07891, EC 2.3.1.16). Catalysed by acetyl-CoA acyltransferase 1: Bathy05g04770.
- OPC6-CoA <=> trans-2-Enoyl-OPC6-CoA. OPC6-CoA + FAD <=> trans-2-Enoyl-OPC6-CoA + FADH2 (R07892, EC 1.3.3.6). Catalysed by acyl-CoA oxidase: Bathy01g02720, Bathy02g05180, Bathy07g02510.
- trans-2-Enoyl-OPC6-CoA => 3-Oxo-OPC6-CoA. 3-Hydroxy-OPC6-CoA <=> trans-2-Enoyl-OPC6-CoA + H2O (R07893, EC 4.2.1.17). Catalysed by enoyl-CoA hydratase/3-hydroxyacyl-CoA dehydrogenase: Bathy07g02240.
- trans-2-Enoyl-OPC6-CoA => 3-Oxo-OPC6-CoA. 3-Hydroxy-OPC6-CoA + NAD+ <=> 3-Oxo-OPC6-CoA + NADH + H+ (R07894, EC 1.1.1.211, 1.1.1.35). Catalysed by enoyl-CoA hydratase/3-hydroxyacyl-CoA dehydrogenase: Bathy07g02240.
- 3-Oxo-OPC6-CoA <=> OPC4-CoA. OPC4-CoA + Acetyl-CoA <=> CoA + 3-Oxo-OPC6-CoA (R07895, EC 2.3.1.16). Catalysed by acetyl-CoA acyltransferase 1: Bathy05g04770.
- OPC4-CoA <=> trans-2-Enoyl-OPC4-CoA. OPC4-CoA + FAD <=> trans-2-Enoyl-OPC4-CoA + FADH2 (R07896, EC 1.3.3.6). Catalysed by acyl-CoA oxidase: Bathy01g02720, Bathy02g05180, Bathy07g02510.
- trans-2-Enoyl-OPC4-CoA => 3-Oxo-OPC4-CoA. 3-Hydroxy-OPC4-CoA <=> trans-2-Enoyl-OPC4-CoA + H2O (R07897, EC 4.2.1.17). Catalysed by enoyl-CoA hydratase/3-hydroxyacyl-CoA dehydrogenase: Bathy07g02240.
- trans-2-Enoyl-OPC4-CoA => 3-Oxo-OPC4-CoA. 3-Hydroxy-OPC4-CoA + NAD+ <=> 3-Oxo-OPC4-CoA + NADH + H+ (R07898, EC 1.1.1.211, 1.1.1.35). Catalysed by enoyl-CoA hydratase/3-hydroxyacyl-CoA dehydrogenase: Bathy07g02240.
- 3-Oxo-OPC4-CoA <=> (+)-7-Isojasmonic acid CoA. (+)-7-Isojasmonic acid CoA + Acetyl-CoA <=> CoA + 3-Oxo-OPC4-CoA (R07899, EC 2.3.1.16). Catalysed by acetyl-CoA acyltransferase 1: Bathy05g04770.
- Pyruvate <=> Oxaloacetate. ATP + Pyruvate + HCO3- <=> ADP + Orthophosphate + Oxaloacetate (R00344, EC 6.4.1.1). Catalysed by pyruvate carboxylase: Bathy04g00980.
- 5'-Methylthioadenosine <=> 5-Methylthio-D-ribose. 5'-Methylthioadenosine + H2O <=> Adenine + 5-Methylthio-D-ribose (R01401, EC 3.2.2.16). Catalysed by 5'-methylthioadenosine nucleosidase: Bathy11g02740.
- 5-Methylthio-D-ribose <=> S-Methyl-5-thio-D-ribose 1-phosphate. ATP + 5-Methylthio-D-ribose <=> ADP + S-Methyl-5-thio-D-ribose 1-phosphate (R04143, EC 2.7.1.100). Catalysed by 5-methylthioribose kinase: Bathy02g03370.
- 4-Methylthio-2-oxobutanoic acid <=> L-Methionine. 4-Methylthio-2-oxobutanoic acid + L-Glutamate <=> L-Methionine + 2-Oxoglutarate (R07396, EC 2.6.1.5). Catalysed by tyrosine aminotransferase: Bathy01g03470.
- Isopentenyl phosphate <=> Isopentenyl diphosphate. ATP + Isopentenyl phosphate <=> ADP + Isopentenyl diphosphate (R10093, EC 2.7.4.26). Catalysed by isopentenyl phosphate kinase: Bathy03g05220.
- D-Fructose 6-phosphate <=> D-Fructose 1,6-bisphosphate. ATP + D-Fructose 6-phosphate <=> ADP + D-Fructose 1,6-bisphosphate (R00756, EC 2.7.1.11). Catalysed by 6-phosphofructokinase 1: Bathy12g00980.
- UDP-3-O-(3-hydroxytetradecanoyl)-N-acetylglucosamine <=> UDP-3-O-(3-hydroxytetradecanoyl)-D-glucosamine. UDP-3-O-(3-hydroxytetradecanoyl)-N-acetylglucosamine + H2O <=> UDP-3-O-(3-hydroxytetradecanoyl)-D-glucosamine + Acetate (R04587, EC 3.5.1.108). Catalysed by UDP-3-O-[3-hydroxymyristoyl] N-acetylglucosamine deacetylase: Bathy05g01140.
- D-Ribulose 1,5-bisphosphate <=> 2-Phosphoglycolate + 3-Phospho-D-glycerate. D-Ribulose 1,5-bisphosphate + Oxygen <=> 3-Phospho-D-glycerate + 2-Phosphoglycolate (R03140, EC 4.1.1.39). Catalysed by ribulose-bisphosphate carboxylase small chain: Bathy09g00240, Bathy09g00260, Bathy09g00270.
- 2-Phosphoglycolate <=> Glycolate. 2-Phosphoglycolate + H2O <=> Glycolate + Orthophosphate (R01334, EC 3.1.3.18). Catalysed by phosphoglycolate phosphatase: Bathy01g05270, Bathy08g00400.
- Hydroxypyruvate <=> D-Glycerate. D-Glycerate + NADP+ <=> Hydroxypyruvate + NADPH + H+ (R01392, EC 1.1.1.79). Catalysed by glyoxylate/succinic semialdehyde reductase: Bathy03g00240, Bathy15g01540.
- D-Glycerate <=> 3-Phospho-D-glycerate. ATP + D-Glycerate <=> ADP + 3-Phospho-D-glycerate (R01514, EC 2.7.1.31). Catalysed by D-glycerate 3-kinase: Bathy05g01870.
- 1-Phosphatidyl-D-myo-inositol <=> (GlcNAc)1 (Ino-P)1. UDP-N-acetyl-D-glucosamine + 1-Phosphatidyl-D-myo-inositol <=> UDP + G00143 (R05916, EC 2.4.1.198). Catalysed by phosphatidylinositol N-acetylglucosaminyltransferase subunit A: Bathy07g01090; phosphatidylinositol N-acetylglucosaminyltransferase subunit C: Bathy11g01270.
- (GlcNAc)1 (Ino-P)1 <=> (GlcN)1 (Ino-P)1. G00143 + H2O <=> G00144 + Acetate (R05917, EC 3.5.1.89). Catalysed by N-acetylglucosaminylphosphatidylinositol deacetylase: Bathy10g03980.
- (GlcN)1 (Ino-P)1 <=> (GlcN)1 (Ino(acyl)-P)1. G00144 + Palmitoyl-CoA <=> G00145 + CoA (R05918, EC 2.3.-.-). Catalysed by glucosaminylphosphatidylinositol acyltransferase: Bathy17g00330.
- (GlcN)1 (Ino(acyl)-P)1 <=> (GlcN)1 (Ino(acyl)-P)1 (Man)1. Dolichyl phosphate D-mannose + G00145 <=> Dolichyl phosphate + G00146 (R05919, EC 2.4.1.-). Catalysed by GPI mannosyltransferase 1 subunit M: Bathy08g01330.
- (GlcN)1 (Ino(acyl)-P)1 (Man)1 <=> (GlcN)1 (Ino(acyl)-P)1 (Man)2. G00146 + Dolichyl phosphate D-mannose <=> G13128 + Dolichyl phosphate (R12350, EC 2.4.1.-). Catalysed by GPI mannosyltransferase 2: Bathy08g05080.
- (GlcN)1 (Ino(acyl)-P)1 (Man)2 (EtN)1 (P)1 <=> (GlcN)1 (Ino(acyl)-P)1 (Man)3 (EtN)1 (P)1. Dolichyl phosphate D-mannose + G00148 <=> Dolichyl phosphate + G00149 (R05922, EC 2.4.1.-). Catalysed by GPI mannosyltransferase 3: Bathy05g00720.
- (GlcN)1 (Ino(acyl)-P)1 (Man)3 (EtN)1 (P)1 <=> (GlcN)1 (Ino(acyl)-P)1 (Man)3 (EtN)2 (P)2. Phosphatidylethanolamine + G00149 <=> 1,2-Diacyl-sn-glycerol + G13044 (R08107, EC 2.7.-.-). Catalysed by GPI ethanolamine phosphate transferase 3 subunit O: Bathy13g02980.
- 4-Hydroxybenzoate + all-trans-Polyprenyl diphosphate <=> 4-Hydroxy-3-polyprenylbenzoate. all-trans-Polyprenyl diphosphate + 4-Hydroxybenzoate <=> 4-Hydroxy-3-polyprenylbenzoate + Diphosphate (R05000, EC 2.5.1.39). Catalysed by 4-hydroxybenzoate polyprenyltransferase: Bathy12g01310.
- 2-Methoxy-6-all-trans-polyprenyl-1,4-benzoquinol <=> 5-Methoxy-2-methyl-3-(all-trans-polyprenyl)benzene-1,4-diol. S-Adenosyl-L-methionine + 2-Methoxy-6-all-trans-polyprenyl-1,4-benzoquinol <=> S-Adenosyl-L-homocysteine + 5-Methoxy-2-methyl-3-(all-trans-polyprenyl)benzene-1,4-diol (R09737, EC 2.1.1.201). Catalysed by 2-methoxy-6-polyprenyl-1,4-benzoquinol methylase: Bathy01g03670.
- D-Glucuronate <=> L-Gulonate. L-Gulonate + NADP+ <=> D-Glucuronate + NADPH + H+ (R01481, EC 1.1.1.2). Catalysed by alcohol dehydrogenase (NADP+): Bathy01g00460, Bathy01g06750, Bathy06g04860, Bathy11g02060.
- Cob(II)yrinate a,c diamide <=> Adenosyl cobyrinate a,c diamide. 2 ATP + 2 Cob(II)yrinate a,c diamide + [Reduced NADPH---hemoprotein reductase] <=> 2 Triphosphate + 2 Adenosyl cobyrinate a,c diamide + [Oxidized NADPH---hemoprotein reductase] (R12184, EC 2.5.1.17). Catalysed by cob(I)alamin adenosyltransferase: Bathy12g03370.
- (GlcNAc)4 (Man)3 (Asn)1 <=> Core fucose. GDP-L-fucose + G00015 <=> GDP + Core fucose (R05988, EC 2.4.1.68). Catalysed by glycoprotein 6-alpha-L-fucosyltransferase: Bathy14g01070.
- L-Kynurenine <=> 3-Hydroxy-L-kynurenine. L-Kynurenine + Oxygen + NADPH + H+ <=> 3-Hydroxy-L-kynurenine + NADP+ + H2O (R01960, EC 1.14.13.9). Catalysed by kynurenine 3-monooxygenase: Bathy08g02680.
